AGORA2 Streptococcus agalactiae FSL S3 105: Vitamin B6 metabolism
Organism: Streptococcus agalactiae FSL S3 105
8 reactions and 8 genes.

1. Erythrose 4-phosphate dehydrogenase, EC 1.2.1.72
   D-Erythrose 4-phosphate + H2O + NAD+ <-> 4-Phospho-D-erythronate + 2 H+ + NADH  (cytosol)
   Genes: 1154782.3.1830.peg

2. Erythronate 4-phosphate (4per) dehydrogenase, EC 1.1.1.290
   4-Phospho-D-erythronate + NAD+ <-> H+ + NADH + 2-Oxo-3-hydroxy-4-phosphobutanoate  (cytosol)
   Genes: 1154782.3.701_4.peg

3. O-Phospho-4-hydroxy-L-threonine:2-oxoglutarate aminotransferase, EC 2.6.1.52
   L-glutamate + 2-Oxo-3-hydroxy-4-phosphobutanoate <-> 2-Oxoglutarate + O-Phospho-4-hydroxy-L-threonine  (cytosol)
   Genes: 1154782.3.699.peg

4. 4-Hydroxy-L-threonine synthase, EC 4.2.3.1
   H2O + O-Phospho-4-hydroxy-L-threonine -> 4-Hydroxy-L-threonine + phosphate  (cytosol)
   Genes: WP_001029131.1 or SAG0023_RS23605

5. Pyridoxine biosynthesis glutamine amidotransferase, EC 2.4.2.-
   Glyceraldehyde 3-phosphate + L-glutamine + D-ribulose 5-phosphate(2-) -> L-glutamate + 3 H2O + H+ + phosphate + Pyridoxal 5-phosphate  (cytosol)

6. Pyridoxamine Kinase, EC 2.7.1.35
   ATP + Pyridoxamine -> ADP + H+ + Pyridoxamine 5-phosphate  (cytosol)
   Genes: WP_001220331.1 or SAG0023_RS18470

7. Pyridoxal Kinase, EC 2.7.1.35
   ATP + Pyridoxal -> ADP + H+ + Pyridoxal 5-phosphate  (cytosol)
   Genes: 1154782.3.2203_12.peg

8. Pyridoxine Kinase, EC 2.7.1.35
   ATP + Pyridoxine -> ADP + H+ + Pyridoxine 5-phosphate  (cytosol)
   Genes: SAG0023_RS18470 or WP_001220331.1

Genes: WP_001029131.1, SAG0023_RS23605, 1154782.3.1830.peg, 1154782.3.699.peg, 1154782.3.701_4.peg, WP_001220331.1, SAG0023_RS18470, 1154782.3.2203_12.peg